A KEGG organism pathway
Organism: Campylobacter jejuni 4031 (Prokaryotes > Bacteria > Campylobacterota > Campylobacter)
Genes are placed on KEGG's reference pathway by orthology. The organism may not use every step.
Only part of this genome's gene assignments is listed here.

Reaction sequence 1:
1) D-Fructose 6-phosphate + D-Glyceraldehyde 3-phosphate <=> D-Erythrose 4-phosphate + D-Xylulose 5-phosphate (R01067, EC 2.2.1.1). Catalysed by transketolase: BN867_16140.
2) D-Erythrose 4-phosphate + D-Fructose 6-phosphate <=> Sedoheptulose 7-phosphate + D-Glyceraldehyde 3-phosphate. Sedoheptulose 7-phosphate + D-Glyceraldehyde 3-phosphate <=> D-Erythrose 4-phosphate + D-Fructose 6-phosphate (R08575, EC 2.2.1.2). Catalysed by transaldolase: BN867_02580.
3) Sedoheptulose 7-phosphate + D-Glyceraldehyde 3-phosphate <=> D-Ribose 5-phosphate + D-Xylulose 5-phosphate (R01641, EC 2.2.1.1). Catalysed by transketolase: BN867_16140.
4) D-Xylulose 5-phosphate <=> D-Ribulose 5-phosphate. D-Ribulose 5-phosphate <=> D-Xylulose 5-phosphate (R01529, EC 5.1.3.1). Catalysed by ribulose-phosphate 3-epimerase: BN867_04210.
5) D-Ribulose 5-phosphate <=> D-Ribose 5-phosphate. D-Ribose 5-phosphate <=> D-Ribulose 5-phosphate (R01056, EC 5.3.1.6). Catalysed by ribose 5-phosphate isomerase B: BN867_09110.

Reaction sequence 2:
1) Nitrate => Nitrite. Nitrite + Acceptor + H2O <=> Nitrate + Reduced acceptor (R00798, EC 1.7.99.-). Catalysed by nitrate reductase (cytochrome): BN867_07810. Alternatively: 2 Ferrocytochrome + Nitrate <=> 2 Ferricytochrome + Nitrite + H2O (R03071, EC 1.9.6.1). Catalysed by nitrate reductase (cytochrome): BN867_07810.
2) Nitrite <=> Ammonia. Ammonia + 2 H2O + 6 Ferricytochrome c <=> Nitrite + 6 Ferrocytochrome c + 6 H+ (R05712, EC 1.7.2.2). Catalysed by nitrite reductase (cytochrome c-552): BN867_13430.

Reaction sequence 3:
1) Acetyl-CoA <=> Acetyl phosphate. Acetyl-CoA + Orthophosphate <=> CoA + Acetyl phosphate (R00230, EC 2.3.1.8). Catalysed by phosphate acetyltransferase: BN867_07050.
2) Acetyl phosphate <=> Acetate. ATP + Acetate <=> ADP + Acetyl phosphate (R00315, EC 2.7.2.1). Catalysed by acetate kinase: BN867_07060.

Reaction sequence 4 (genes listed for only part of it):
1) Acetyl-CoA <=> Pyruvate. 2 Reduced ferredoxin + Acetyl-CoA + CO2 + 2 H+ <=> 2 Oxidized ferredoxin + Pyruvate + CoA (R01196, EC 1.2.7.1, 1.2.7.11). Catalysed by 2-oxoglutarate/2-oxoacid ferredoxin oxidoreductase subunit alpha: BN867_05460; 2-oxoglutarate/2-oxoacid ferredoxin oxidoreductase subunit beta: BN867_05470; pyruvate-ferredoxin/flavodoxin oxidoreductase: BN867_14470. Alternatively: Pyruvate + CoA + Oxidized flavodoxin <=> Acetyl-CoA + CO2 + Reduced flavodoxin (R10866, EC 1.2.8.1). Catalysed by pyruvate-ferredoxin/flavodoxin oxidoreductase: BN867_14470.
2) Pyruvate <=> Phosphoenolpyruvate. Reaction R00199 or R00206.
3) Phosphoenolpyruvate <=> Oxaloacetate. Reaction R00345.
* Alternative to steps 2-3: Pyruvate <=> Oxaloacetate. ATP + Pyruvate + HCO3- <=> ADP + Orthophosphate + Oxaloacetate (R00344, EC 6.4.1.1). Catalysed by pyruvate carboxylase subunit A: BN867_10260; pyruvate carboxylase subunit B: BN867_09190.
4) Oxaloacetate <=> (S)-Malate. (S)-Malate + NAD+ <=> Oxaloacetate + NADH + H+ (R00342, EC 1.1.1.37). Catalysed by malate dehydrogenase: BN867_05420.
5) (S)-Malate <=> Fumarate. (S)-Malate <=> Fumarate + H2O (R01082, EC 4.2.1.2). Catalysed by fumarate hydratase, class II: BN867_13500.
6) Fumarate <=> Succinate. Quinone + Succinate <=> Hydroquinone + Fumarate (R02164, EC 1.3.5.1). Catalysed by succinate dehydrogenase flavoprotein subunit: BN867_03820; succinate dehydrogenase iron-sulfur subunit: BN867_04100; succinate dehydrogenase iron-sulfur subunit: BN867_03830.
7) Succinate <=> Succinyl-CoA. ATP + Succinate + CoA <=> ADP + Orthophosphate + Succinyl-CoA (R00405, EC 6.2.1.5). Catalysed by succinyl-CoA synthetase alpha subunit: BN867_05440; succinyl-CoA synthetase beta subunit: BN867_05430.
8) Succinyl-CoA <=> 2-Oxoglutarate. 2 Reduced ferredoxin + Succinyl-CoA + CO2 + 2 H+ <=> 2 Oxidized ferredoxin + 2-Oxoglutarate + CoA (R01197, EC 1.2.7.11, 1.2.7.3). Catalysed by 2-oxoglutarate/2-oxoacid ferredoxin oxidoreductase subunit alpha: BN867_05460; 2-oxoglutarate/2-oxoacid ferredoxin oxidoreductase subunit beta: BN867_05470; 2-oxoglutarate ferredoxin oxidoreductase subunit delta: BN867_05450; 2-oxoglutarate ferredoxin oxidoreductase subunit gamma: BN867_05480.
9) 2-Oxoglutarate <=> Isocitrate. Isocitrate + NADP+ <=> 2-Oxoglutarate + CO2 + NADPH + H+ (R00267, EC 1.1.1.42). Catalysed by isocitrate dehydrogenase: Isocitrate (BN867_05410).
10) Isocitrate <=> cis-Aconitate. Isocitrate <=> cis-Aconitate + H2O (R01900, EC 4.2.1.3). Catalysed by aconitate hydratase 2 / 2-methylisocitrate dehydratase: BN867_08320.
11) cis-Aconitate <=> Citrate. Citrate <=> cis-Aconitate + H2O (R01325, EC 4.2.1.3). Catalysed by aconitate hydratase 2 / 2-methylisocitrate dehydratase: BN867_08320.
12) Citrate <=> (3S)-Citryl-CoA. Reaction R01322.
13) (3S)-Citryl-CoA <=> Oxaloacetate + Acetyl-CoA. Reaction R00354.

Reaction sequence 5 (genes listed for only part of it):
1) CO2 + D-Ribulose 1,5-bisphosphate <=> 3-Phospho-D-glycerate. Reaction R00024.
2) 3-Phospho-D-glycerate <=> 3-Phospho-D-glyceroyl phosphate. ATP + 3-Phospho-D-glycerate <=> ADP + 3-Phospho-D-glyceroyl phosphate (R01512, EC 2.7.2.3). Catalysed by phosphoglycerate kinase: BN867_13820.
3) 3-Phospho-D-glyceroyl phosphate <=> D-Glyceraldehyde 3-phosphate. D-Glyceraldehyde 3-phosphate + Orthophosphate + NAD+ <=> 3-Phospho-D-glyceroyl phosphate + NADH + H+ (R01061, EC 1.2.1.12). Catalysed by glyceraldehyde 3-phosphate dehydrogenase (phosphorylating): BN867_13830.
4) D-Glyceraldehyde 3-phosphate <=> Glycerone phosphate (R01015, EC 5.3.1.1). Catalysed by triosephosphate isomerase (TIM): BN867_13810.
5) D-Glyceraldehyde 3-phosphate + Glycerone phosphate <=> D-Fructose 1,6-bisphosphate. D-Fructose 1,6-bisphosphate <=> Glycerone phosphate + D-Glyceraldehyde 3-phosphate (R01068, EC 4.1.2.13). Catalysed by fructose-bisphosphate aldolase, class II: BN867_06060.
6) D-Fructose 1,6-bisphosphate <=> D-Fructose 6-phosphate. D-Fructose 1,6-bisphosphate + H2O <=> D-Fructose 6-phosphate + Orthophosphate (R00762, EC 3.1.3.11). Catalysed by fructose-1,6-bisphosphatase I: BN867_08370.
7) D-Fructose 6-phosphate + D-Glyceraldehyde 3-phosphate <=> D-Erythrose 4-phosphate + D-Xylulose 5-phosphate. Reaction R01067 (BN867_16140), as in step 1 of reaction sequence 1.
8) D-Erythrose 4-phosphate + Glycerone phosphate <=> Sedoheptulose 1,7-bisphosphate. Sedoheptulose 1,7-bisphosphate <=> Glycerone phosphate + D-Erythrose 4-phosphate (R01829, EC 4.1.2.13). Catalysed by fructose-bisphosphate aldolase, class II: BN867_06060.
9) From the product of step 7: D-Erythrose 4-phosphate + D-Fructose 6-phosphate <=> Sedoheptulose 7-phosphate + D-Glyceraldehyde 3-phosphate. Reaction R08575 (BN867_02580), as in step 2 of reaction sequence 1.
10) From the product of step 8: Sedoheptulose 1,7-bisphosphate <=> Sedoheptulose 7-phosphate. Reaction R01845.
11) Sedoheptulose 7-phosphate + D-Glyceraldehyde 3-phosphate <=> D-Ribose 5-phosphate + D-Xylulose 5-phosphate. Reaction R01641 (BN867_16140), as in step 3 of reaction sequence 1.
12) D-Ribose 5-phosphate <=> D-Ribulose 5-phosphate. Reaction R01056 (BN867_09110), as in step 5 of reaction sequence 1.
13) From the product of step 11: D-Xylulose 5-phosphate <=> D-Ribulose 5-phosphate. Reaction R01529 (BN867_04210), as in step 4 of reaction sequence 1.
14) D-Ribulose 5-phosphate <=> D-Ribulose 1,5-bisphosphate. Reaction R01523.

Reaction sequence 6 (genes listed for only part of it):
1) beta-D-Glucose 6-phosphate <=> D-Glucono-1,5-lactone 6-phosphate. Reaction R02736 or R10907.
2) D-Glucono-1,5-lactone 6-phosphate <=> 6-Phospho-D-gluconate. Reaction R02035.
3) 6-Phospho-D-gluconate <=> D-Ribulose 5-phosphate. Reaction R01528 or R10221.
4) D-Ribulose 5-phosphate <=> D-Xylulose 5-phosphate. Reaction R01529 (BN867_04210), as in step 4 of reaction sequence 1.
5) From the product of step 3: D-Ribulose 5-phosphate <=> D-Ribose 5-phosphate. Reaction R01056 (BN867_09110), as in step 5 of reaction sequence 1.
6) D-Ribose 5-phosphate + D-Xylulose 5-phosphate <=> Sedoheptulose 7-phosphate + D-Glyceraldehyde 3-phosphate. Reaction R01641 (BN867_16140), as in step 3 of reaction sequence 1.
7) Sedoheptulose 7-phosphate + D-Glyceraldehyde 3-phosphate <=> D-Erythrose 4-phosphate + D-Fructose 6-phosphate. Reaction R08575 (BN867_02580), as in step 2 of reaction sequence 1.
8) D-Erythrose 4-phosphate + D-Xylulose 5-phosphate <=> D-Fructose 6-phosphate + D-Glyceraldehyde 3-phosphate. Reaction R01067 (BN867_16140), as in step 1 of reaction sequence 1.
9) D-Fructose 6-phosphate <=> alpha-D-Glucose 6-phosphate. alpha-D-Glucose 6-phosphate <=> D-Fructose 6-phosphate (R13199, EC 5.3.1.9). Catalysed by glucose-6-phosphate isomerase: BN867_15020.
10) alpha-D-Glucose 6-phosphate <=> beta-D-Glucose 6-phosphate (R02739, EC 5.3.1.9). Catalysed by glucose-6-phosphate isomerase: BN867_15020.

Further reactions:
* Acetyl-CoA <=> Malonyl-CoA. ATP + Acetyl-CoA + HCO3- <=> ADP + Orthophosphate + Malonyl-CoA (R00742, EC 6.4.1.2). Catalysed by acetyl-CoA carboxylase, biotin carboxylase subunit: BN867_12830; acetyl-CoA carboxylase carboxyl transferase subunit alpha: BN867_04150; acetyl-CoA carboxylase carboxyl transferase subunit beta: BN867_01180.
* 2-Hydroxymuconate <=> gamma-Oxalocrotonate (R03966, EC 5.3.2.6). Catalysed by 4-oxalocrotonate tautomerase: BN867_02480.
* 2-Hydroxy-5-methyl-cis,cis-muconate <=> 2-Oxo-5-methyl-cis-muconate (R05389, EC 5.3.2.6). Catalysed by 4-oxalocrotonate tautomerase: BN867_02480.
* Oxaloacetate + Acetyl-CoA <=> Citrate. Citrate + CoA <=> Acetyl-CoA + H2O + Oxaloacetate (R00351, EC 2.3.3.1). Catalysed by citrate synthase: BN867_16470.
* Isocitrate <=> Oxalosuccinate. Isocitrate + NADP+ <=> Oxalosuccinate + NADPH + H+ (R01899, EC 1.1.1.42). Catalysed by isocitrate dehydrogenase: Isocitrate.
* Oxalosuccinate <=> 2-Oxoglutarate. Oxalosuccinate <=> 2-Oxoglutarate + CO2 (R00268, EC 1.1.1.42). Catalysed by isocitrate dehydrogenase: Isocitrate.
* 2-Oxoglutarate <=> L-Glutamate. L-Glutamate + NADP+ + H2O <=> 2-Oxoglutarate + Ammonia + NADPH + H+ (R00248, EC 1.4.1.13). Catalysed by glutamate synthase (NADPH) large chain: BN867_00070; glutamate synthase (NADPH) small chain: BN867_00080.
* Glycine <=> L-Serine. 5,10-Methylenetetrahydrofolate + Glycine + H2O <=> Tetrahydrofolate + L-Serine (R00945, EC 2.1.2.1). Catalysed by glycine hydroxymethyltransferase: BN867_03750.
* 2-Phospho-D-glycerate <=> Phosphoenolpyruvate. 2-Phospho-D-glycerate <=> Phosphoenolpyruvate + H2O (R00658, EC 4.2.1.11). Catalysed by enolase 1/2/3: BN867_16400.
* Acetate <=> Acetyl-CoA. ATP + Acetate + CoA <=> AMP + Diphosphate + Acetyl-CoA (R00235, EC 6.2.1.1). Catalysed by acetyl-CoA synthetase: BN867_15040.
* 10-Formyltetrahydrofolate <=> 5,10-Methenyltetrahydrofolate. 5,10-Methenyltetrahydrofolate + H2O <=> 10-Formyltetrahydrofolate + H+ (R01655, EC 3.5.4.9). Catalysed by methylenetetrahydrofolate dehydrogenase (NADP+) / methenyltetrahydrofolate cyclohydrolase: BN867_08510.
* 5,10-Methenyltetrahydrofolate <=> 5,10-Methylenetetrahydrofolate. 5,10-Methylenetetrahydrofolate + NADP+ <=> 5,10-Methenyltetrahydrofolate + NADPH (R01220, EC 1.5.1.5). Catalysed by methylenetetrahydrofolate dehydrogenase (NADP+) / methenyltetrahydrofolate cyclohydrolase: BN867_08510.
* 5,10-Methylenetetrahydrofolate <=> 5-Methyltetrahydrofolate. 5-Methyltetrahydrofolate + NAD+ <=> 5,10-Methylenetetrahydrofolate + NADH + H+ (R07168, EC 1.5.1.54). Catalysed by methylenetetrahydrofolate reductase (NADH): BN867_11970.
* (2R)-3-Sulfolactate <=> 3-Sulfopyruvate. (2R)-3-Sulfolactate + NAD+ <=> 3-Sulfopyruvate + NADH + H+ (R07136, EC 1.1.1.37). Catalysed by malate dehydrogenase: BN867_05420.
* L-Aspartate <=> 4-Phospho-L-aspartate. ATP + L-Aspartate <=> ADP + 4-Phospho-L-aspartate (R00480, EC 2.7.2.4). Catalysed by aspartate kinase: BN867_05910.
* 4-Phospho-L-aspartate <=> L-Aspartate 4-semialdehyde. L-Aspartate 4-semialdehyde + Orthophosphate + NADP+ <=> 4-Phospho-L-aspartate + NADPH + H+ (R02291, EC 1.2.1.11). Catalysed by aspartate-semialdehyde dehydrogenase: BN867_10110.
* Oxaloacetate <=> Phosphoenolpyruvate. ATP + Oxaloacetate <=> ADP + Phosphoenolpyruvate + CO2 (R00341, EC 4.1.1.49). Catalysed by phosphoenolpyruvate carboxykinase (ATP): BN867_09180.
* (S)-Malate <=> Pyruvate + CO2. (S)-Malate + NADP+ <=> Pyruvate + CO2 + NADPH + H+ (R00216, EC 1.1.1.40). Catalysed by malate dehydrogenase (oxaloacetate-decarboxylating)(NADP+): BN867_12800.
* Sulfate <=> Adenylyl sulfate. ATP + Sulfate <=> Diphosphate + Adenylyl sulfate (R00529, EC 2.7.7.4). Catalysed by sulfate adenylyltransferase: BN867_13970, BN867_15780.
* Thiosulfate <=> Tetrathionate. 2 Thiosulfate + 2 Ferricytochrome c <=> Tetrathionate + 2 Ferrocytochrome c (R00029, EC 1.8.2.2). Catalysed by thiosulfate dehydrogenase: BN867_08640.
* (Z)-But-2-ene-1,2,3-tricarboxylate <=> (2S,3R)-3-Hydroxybutane-1,2,3-tricarboxylate. (2S,3R)-3-Hydroxybutane-1,2,3-tricarboxylate <=> (Z)-But-2-ene-1,2,3-tricarboxylate + H2O (R04425, EC 4.2.1.99). Catalysed by aconitate hydratase 2 / 2-methylisocitrate dehydratase: BN867_08320.
* (S)-Malate <=> Oxaloacetate. (S)-Malate + Quinone <=> Oxaloacetate + Hydroquinone (R00361, EC 1.1.5.4). Catalysed by malate dehydrogenase (quinone): BN867_03660.
* Glycolate <=> Glyoxylate. Glycolate + Oxygen <=> Glyoxylate + Hydrogen peroxide (R00475, EC 1.1.3.15). Catalysed by glycolate dehydrogenase FAD-linked subunit: BN867_12060; glycolate dehydrogenase iron-sulfur subunit: BN867_09790.
* Glycolate <=> Glyoxylate. Glycolate + Acceptor <=> Glyoxylate + Reduced acceptor (R00476, EC 1.1.99.14). Catalysed by glycolate dehydrogenase FAD-linked subunit: BN867_12060; glycolate dehydrogenase iron-sulfur subunit: BN867_09790.
* Pyruvate <=> Phosphoenolpyruvate. ATP + Pyruvate <=> ADP + Phosphoenolpyruvate (R00200, EC 2.7.1.40). Catalysed by pyruvate kinase: BN867_03650, BN867_13960.
* L-Glutamate <=> L-Glutamine. 2 L-Glutamate + NADP+ <=> L-Glutamine + 2-Oxoglutarate + NADPH + H+ (R00114, EC 1.4.1.13). Catalysed by glutamate synthase (NADPH) large chain: BN867_00070; glutamate synthase (NADPH) small chain: BN867_00080.
* L-Glutamate <=> L-Glutamyl-tRNA(Glu). tRNA(Glu) + L-Glutamate + ATP <=> L-Glutamyl-tRNA(Glu) + Diphosphate + AMP (R05578, EC 6.1.1.17). Catalysed by glutamyl-tRNA synthetase: BN867_12810.
* L-Glutamyl-tRNA(Glu) <=> (S)-4-Amino-5-oxopentanoate. L-Glutamyl-tRNA(Glu) + NADPH + H+ <=> (S)-4-Amino-5-oxopentanoate + tRNA(Glu) + NADP+ (R04109, EC 1.2.1.70). Catalysed by glutamyl-tRNA reductase: BN867_05520.
* (S)-4-Amino-5-oxopentanoate <=> 5-Aminolevulinate. 5-Aminolevulinate <=> (S)-4-Amino-5-oxopentanoate (R02272, EC 5.4.3.8). Catalysed by glutamate-1-semialdehyde 2,1-aminomutase: BN867_08490.
* 5-Aminolevulinate <=> Porphobilinogen. 2 5-Aminolevulinate <=> Porphobilinogen + 2 H2O (R00036, EC 4.2.1.24). Catalysed by porphobilinogen synthase: BN867_09830.
* Porphobilinogen <=> Hydroxymethylbilane. 4 Porphobilinogen + H2O <=> Hydroxymethylbilane + 4 Ammonia (R00084, EC 2.5.1.61). Catalysed by hydroxymethylbilane synthase: BN867_05550.
* Hydroxymethylbilane <=> Uroporphyrinogen III. Hydroxymethylbilane <=> Uroporphyrinogen III + H2O (R03165, EC 4.2.1.75). Catalysed by uroporphyrinogen-III synthase: BN867_10720.
* 3-Phospho-D-glycerate <=> 3-Phosphonooxypyruvate. 3-Phospho-D-glycerate + NAD+ <=> 3-Phosphonooxypyruvate + NADH + H+ (R01513, EC 1.1.1.95). Catalysed by D-3-phosphoglycerate dehydrogenase / 2-oxoglutarate reductase: BN867_08770.
* D-Ribose 5-phosphate <=> 5-Phospho-alpha-D-ribose 1-diphosphate. ATP + D-Ribose 5-phosphate <=> AMP + 5-Phospho-alpha-D-ribose 1-diphosphate (R01049, EC 2.7.6.1). Catalysed by ribose-phosphate pyrophosphokinase: BN867_09040.
* L-Serine <=> O-Acetyl-L-serine. L-Serine + Acetyl-CoA <=> O-Acetyl-L-serine + CoA (R00586, EC 2.3.1.30). Catalysed by serine O-acetyltransferase: BN867_07640.
* Hydrogen sulfide + O-Acetyl-L-serine <=> Acetate + L-Cysteine. O-Acetyl-L-serine + Hydrogen sulfide <=> L-Cysteine + Acetate (R00897, EC 2.5.1.47). Catalysed by cysteine synthase: BN867_08980.
* L-Serine <=> 5,10-Methylenetetrahydromethanopterin. L-Serine + 5,6,7,8-Tetrahydromethanopterin <=> 5,10-Methylenetetrahydromethanopterin + Glycine + H2O (R09099, EC 2.1.2.1). Catalysed by glycine hydroxymethyltransferase: BN867_03750.
* 2-Phospho-D-glycerate <=> 3-Phospho-D-glycerate (R01518, EC 5.4.2.12). Catalysed by 2,3-bisphosphoglycerate-independent phosphoglycerate mutase: BN867_04060.
* alpha-D-Glucose 6-phosphate <=> beta-D-Fructose 6-phosphate (R02740, EC 5.3.1.9). Catalysed by glucose-6-phosphate isomerase: BN867_15020.
* 4-Hydroxybenzoate <=> Phenol. 4-Hydroxybenzoate <=> Phenol + CO2 (R01238, EC 4.1.1.61). Catalysed by flavin prenyltransferase: BN867_07690.
* Formate <=> CO2. Formate + NAD+ <=> H+ + CO2 + NADH (R00519, EC 1.17.1.9). Catalysed by formate dehydrogenase major subunit: BN867_14800, BN867_14810, BN867_14820.
* D-Gluconic acid <=> 2-Keto-D-gluconic acid. D-Gluconic acid + FAD <=> 2-Keto-D-gluconic acid + FADH2 (R01741, EC 1.1.99.3). Catalysed by gluconate 2-dehydrogenase alpha chain: BN867_03880; gluconate 2-dehydrogenase gamma chain: BN867_03870.
* L-Aspartate 4-semialdehyde <=> (2S,4S)-4-Hydroxy-2,3,4,5-tetrahydrodipicolinate. L-Aspartate 4-semialdehyde + Pyruvate <=> (2S,4S)-4-Hydroxy-2,3,4,5-tetrahydrodipicolinate + H2O (R10147, EC 4.3.3.7). Catalysed by 4-hydroxy-tetrahydrodipicolinate synthase: BN867_08070.
* 5-Hydroxyisourate <=> 5-Hydroxy-2-oxo-4-ureido-2,5-dihydro-1H-imidazole-5-carboxylate. 5-Hydroxyisourate + H2O <=> 5-Hydroxy-2-oxo-4-ureido-2,5-dihydro-1H-imidazole-5-carboxylate (R06601, EC 3.5.2.17). Catalysed by 5-hydroxyisourate hydrolase: BN867_07310.
* Ammonia <=> L-Glutamine. ATP + L-Glutamate + Ammonia <=> ADP + Orthophosphate + L-Glutamine (R00253, EC 6.3.1.2). Catalysed by glutamine synthetase: BN867_07150.
* Dimethyl sulfide <=> Dimethyl sulfoxide. Dimethyl sulfide + Menaquinone + H2O <=> Dimethyl sulfoxide + Menaquinol (R09501, EC 1.8.5.3). Catalysed by anaerobic dimethyl sulfoxide reductase subunit A: BN867_15510; anaerobic dimethyl sulfoxide reductase subunit B: BN867_15520.
* 3'-Phosphoadenylyl sulfate <=> Adenylyl sulfate. 3'-Phosphoadenylyl sulfate + H2O <=> Adenylyl sulfate + Orthophosphate (R00508, EC 3.1.3.7). Catalysed by 3'(2'), 5'-bisphosphate nucleotidase: BN867_16460.
* D-Glucose 1-phosphate <=> UDP-glucose. UTP + D-Glucose 1-phosphate <=> Diphosphate + UDP-glucose (R00289, EC 2.7.7.9). Catalysed by UTP--glucose-1-phosphate uridylyltransferase: BN867_15030.
* UDP-glucose <=> UDP-glucuronate. UDP-glucose + H2O + 2 NAD+ <=> UDP-glucuronate + 2 NADH + 2 H+ (R00286, EC 1.1.1.22). Catalysed by UDPglucose 6-dehydrogenase: BN867_14100.
* O-Phospho-L-serine <=> L-Serine. O-Phospho-L-serine + H2O <=> L-Serine + Orthophosphate (R00582, EC 3.1.3.3). Catalysed by phosphoserine phosphatase: BN867_02590.
* Ethanol <=> Acetaldehyde. Ethanol + NADP+ <=> Acetaldehyde + NADPH + H+ (R00746, EC 1.1.1.2). Catalysed by alcohol dehydrogenase (NADP+): BN867_15150.
* D-Fructose 1-phosphate <=> Glycerone phosphate. D-Fructose 1-phosphate <=> Glycerone phosphate + D-Glyceraldehyde (R02568, EC 4.1.2.13). Catalysed by fructose-bisphosphate aldolase, class II: BN867_06060.
* D-Glucose 1-phosphate <=> alpha-D-Glucose 6-phosphate (R00959, EC 5.4.2.2). Catalysed by phosphomannomutase / phosphoglucomutase: BN867_13870.
* L-Homoserine <=> O-Phospho-L-homoserine. ATP + L-Homoserine <=> ADP + O-Phospho-L-homoserine (R01771, EC 2.7.1.39). Catalysed by homoserine kinase: BN867_01250.
* O-Phospho-L-homoserine <=> L-Threonine. O-Phospho-L-homoserine + H2O <=> L-Threonine + Orthophosphate (R01466, EC 4.2.3.1). Catalysed by threonine synthase: BN867_08130.
* L-Homoserine <=> L-Aspartate 4-semialdehyde. L-Homoserine + NAD+ <=> L-Aspartate 4-semialdehyde + NADH + H+ (R01773, EC 1.1.1.3). Catalysed by homoserine dehydrogenase: BN867_01410.
* L-Homoserine <=> L-Aspartate 4-semialdehyde. L-Homoserine + NADP+ <=> L-Aspartate 4-semialdehyde + NADPH + H+ (R01775, EC 1.1.1.3). Catalysed by homoserine dehydrogenase: BN867_01410.
* (S)-Lactate <=> Pyruvate. (S)-Lactate + NAD+ <=> Pyruvate + NADH + H+ (R00703, EC 1.1.1.27). Catalysed by L-lactate dehydrogenase: BN867_11620.
* Trimethylamine N-oxide <=> Trimethylamine. Trimethylamine + 2 Ferricytochrome c + H2O <=> Trimethylamine N-oxide + 2 Ferrocytochrome c + 2 H+ (R02560, EC 1.7.2.3). Catalysed by trimethylamine-N-oxide reductase (cytochrome c): BN867_02400.
* N-Succinyl-LL-2,6-diaminoheptanedioate <=> LL-2,6-Diaminoheptanedioate. N-Succinyl-LL-2,6-diaminoheptanedioate + H2O <=> Succinate + LL-2,6-Diaminoheptanedioate (R02734, EC 3.5.1.18). Catalysed by succinyl-diaminopimelate desuccinylase: BN867_10410.
* LL-2,6-Diaminoheptanedioate <=> meso-2,6-Diaminoheptanedioate (R02735, EC 5.1.1.7). Catalysed by diaminopimelate epimerase: BN867_14980.
* meso-2,6-Diaminoheptanedioate <=> L-Lysine. meso-2,6-Diaminoheptanedioate <=> L-Lysine + CO2 (R00451, EC 4.1.1.20). Catalysed by diaminopimelate decarboxylase: BN867_02890.
* 2-Carboxy-2,5-dihydro-5-oxofuran-2-acetate <=> 2-Oxo-2,3-dihydrofuran-5-acetate. 2-Carboxy-2,5-dihydro-5-oxofuran-2-acetate <=> 2-Oxo-2,3-dihydrofuran-5-acetate + CO2 (R03470, EC 4.1.1.44). Catalysed by 4-carboxymuconolactone decarboxylase: BN867_15210.
* D-Allose 6-phosphate <=> D-Allulose 6-phosphate (R09030, EC 5.3.1.6). Catalysed by ribose 5-phosphate isomerase B: BN867_09110.
* O-Phospho-L-serine <=> 3-Phosphonooxypyruvate. O-Phospho-L-serine + 2-Oxoglutarate <=> 3-Phosphonooxypyruvate + L-Glutamate (R04173, EC 2.6.1.52). Catalysed by phosphoserine aminotransferase: BN867_03010.
* 2,3,4,5-Tetrahydrodipicolinate <=> (2S,4S)-4-Hydroxy-2,3,4,5-tetrahydrodipicolinate. 2,3,4,5-Tetrahydrodipicolinate + NAD+ + H2O <=> (2S,4S)-4-Hydroxy-2,3,4,5-tetrahydrodipicolinate + NADH + H+ (R04198, EC 1.17.1.8). Catalysed by 4-hydroxy-tetrahydrodipicolinate reductase: BN867_01810.
* 2,3,4,5-Tetrahydrodipicolinate <=> (2S,4S)-4-Hydroxy-2,3,4,5-tetrahydrodipicolinate. 2,3,4,5-Tetrahydrodipicolinate + NADP+ + H2O <=> (2S,4S)-4-Hydroxy-2,3,4,5-tetrahydrodipicolinate + NADPH + H+ (R04199, EC 1.17.1.8). Catalysed by 4-hydroxy-tetrahydrodipicolinate reductase: BN867_01810.
* 2,3,4,5-Tetrahydrodipicolinate <=> N-Succinyl-2-L-amino-6-oxoheptanedioate. Succinyl-CoA + 2,3,4,5-Tetrahydrodipicolinate + H2O <=> CoA + N-Succinyl-2-L-amino-6-oxoheptanedioate (R04365, EC 2.3.1.117). Catalysed by 2,3,4,5-tetrahydropyridine-2,6-dicarboxylate N-succinyltransferase: BN867_15740.
* N-Succinyl-LL-2,6-diaminoheptanedioate <=> N-Succinyl-2-L-amino-6-oxoheptanedioate. N-Succinyl-LL-2,6-diaminoheptanedioate + 2-Oxoglutarate <=> N-Succinyl-2-L-amino-6-oxoheptanedioate + L-Glutamate (R04475, EC 2.6.1.17). Catalysed by acetylornithine/N-succinyldiaminopimelate aminotransferase: BN867_02020.
* Phenylacetonitrile <=> Phenylacetic acid. Phenylacetonitrile + 2 H2O <=> Phenylacetic acid + Ammonia (R07855, EC 3.5.5.1). Catalysed by nitrilase: BN867_10500.
* Benzonitrile <=> Benzoate. Benzonitrile + 2 H2O <=> Benzoate + Ammonia (R05591, EC 3.5.5.1). Catalysed by nitrilase: BN867_10500.

This pathway is Microbial metabolism in diverse environments - Campylobacter jejuni 4031.
KEGG pathway cjx01120
Class: Pathway map

Modules complete in this genome:
* Pentose phosphate pathway, non-oxidative phase, fructose-6P => ribose-5P (M00007)
* Dissimilatory nitrate reduction, nitrate => ammonia (M00530)
* Phosphate acetyltransferase-acetate kinase pathway, acetyl-CoA => acetate (M00579)
